EMBL GEMs Rhizobium leguminosarum OV483: Glycolysis / Gluconeogenesis
Organism: Rhizobium leguminosarum OV483
19 reactions and 32 genes.
The model file names no subsystems; reactions are grouped by the subsystem or pathway that their identifiers have in BiGG, VMH, KEGG or MetaCyc, so a group may be only a fragment of its pathway.

reaction | equation | compartment | EC | gene rule | PMID
ALCD2y: Alcohol dehydrogenase (ethanol, NADP) | Ethanol + NADP+ ⇌ Acetaldehyde + H+ + NADPH | cytosol | 1.1.1.1, 1.1.1.184, 1.1.1.2 | WP_037059893.1 or WP_037066178.1 | -
ENO: Enolase | D-Glycerate 2-phosphate ⇌ H2O + Phosphoenolpyruvate | cytosol | 4.2.1.11 | WP_037061503.1 | -
PYK: Pyruvate kinase | ADP + H+ + Phosphoenolpyruvate → ATP + Pyruvate | cytosol | 2.7.1.40 | WP_037063828.1 or WP_037069399.1 | -
HEX1: Hexokinase (D-glucose:ATP) | ATP + D-Glucose → ADP + D-Glucose 6-phosphate + H+ | cytosol | 2.7.1.2 | WP_037060339.1 or WP_037060612.1 or WP_037061746.1 or WP_037062741.1 or WP_037066000.1 or WP_037067136.1 | -
PGI: Glucose-6-phosphate isomerase | D-Glucose 6-phosphate ⇌ D-Fructose 6-phosphate | cytosol | 5.3.1.9 | WP_037060641.1 | -
PFK: Phosphofructokinase | ATP + D-Fructose 6-phosphate → ADP + D-Fructose 1,6-bisphosphate + H+ | cytosol | 2.7.1.11 | WP_037064326.1 | -
FBA: Fructose-bisphosphate aldolase | D-Fructose 1,6-bisphosphate ⇌ Dihydroxyacetone phosphate + Glyceraldehyde 3-phosphate | cytosol | 4.1.2.13 | WP_037058347.1 or WP_037061740.1 | -
TPI: Triose-phosphate isomerase | Dihydroxyacetone phosphate ⇌ Glyceraldehyde 3-phosphate | cytosol | 5.3.1.1 | WP_037058332.1 or WP_037061678.1 or WP_037069301.1 | -
GAPD: Glyceraldehyde-3-phosphate dehydrogenase | Glyceraldehyde 3-phosphate + NAD+ + Phosphate ⇌ 3-Phospho-D-glyceroyl phosphate + H+ + NADH | cytosol | 1.2.1.59 | WP_037069293.1 | -
PGK: Phosphoglycerate kinase | 3-Phospho-D-glycerate + ATP ⇌ 3-Phospho-D-glyceroyl phosphate + ADP | cytosol | 2.7.2.3 | WP_037069301.1 | -
FBP: Fructose-bisphosphatase | D-Fructose 1,6-bisphosphate + H2O → D-Fructose 6-phosphate + Phosphate | cytosol | 3.1.3.11 | WP_037069986.1 | -
PEPCK_re: PEPCK re | GTP + Oxaloacetate → CO2 + GDP + Phosphoenolpyruvate | cytosol | 4.1.1.32 | WP_037064526.1 | -
PGM: Phosphoglycerate mutase | D-Glycerate 2-phosphate ⇌ 3-Phospho-D-glycerate | cytosol | 5.4.2.12 | WP_037059843.1 or WP_037060142.1 or WP_037062735.1 or WP_080725695.1 | -
GLBRAN2: 1,4-alpha-glucan branching enzyme (glycogen -> bglycogen) | Glycogen → Branching glycogen | cytosol | 2.4.1.18 | WP_037069571.1 | -
GLCP2: Glycogen phosphorylase | Branching glycogen + Phosphate → D-Glucose 1-phosphate | cytosol | 2.4.1.1 | WP_037069569.1 | -
GLGC: Glucose-1-phosphate adenylyltransferase | ATP + D-Glucose 1-phosphate + H+ → ADPglucose + Diphosphate | cytosol | 2.7.7.27 | WP_037069497.1 or WP_037069574.1 | -
GLCS1: Glycogen synthase (ADPGlc) | ADPglucose → ADP + Glycogen + H+ | cytosol | 2.4.1.21 | WP_037062626.1 or WP_037069577.1 | -
GLCP: Glycogen phosphorylase | Glycogen + Phosphate → D-Glucose 1-phosphate | cytosol | - | WP_037069569.1 | -
GLDBRAN2: Glycogen debranching enzyme (bglycogen -> glycogen) | Branching glycogen → Glycogen | cytosol | 2.4.1.18 | WP_037069584.1 | -

Genes: WP_037059893.1, WP_037066178.1, WP_037061503.1, WP_037058347.1, WP_037061740.1, WP_037069986.1, WP_037069293.1, WP_037069571.1, WP_037069569.1, WP_037062626.1, WP_037069577.1, WP_037069584.1, WP_037069497.1, WP_037069574.1, WP_037060339.1, WP_037060612.1, WP_037061746.1, WP_037062741.1, WP_037066000.1, WP_037067136.1, WP_037064526.1, WP_037064326.1, WP_037060641.1, WP_037069301.1, WP_037059843.1, WP_037060142.1, WP_037062735.1, WP_080725695.1, WP_037063828.1, WP_037069399.1, WP_037058332.1, WP_037061678.1